Glutathione metabolism in Salmonella enterica subsp enterica serovar Enteritidis str 640631
Subsystem of AGORA2 Salmonella enterica subsp enterica serovar Enteritidis str 640631, a genome-scale metabolic model of Salmonella enterica subsp enterica serovar Enteritidis str 640631, version 2.01. It holds 13 reactions and 24 genes.

reaction | equation | compartment | EC | gene rule | PMID
Alanyl Aminopeptidase (Cys-Gly) | L-cysteinylglycine + H2O -> L-cysteine + Glycine | cytosol | 3.4.11.1, 3.4.11.2, 3.4.11.23, 3.4.13.-, 3.4.13.18 | (SEEE0631_RS27275 or WP_001018214.1) or SEEE0631_RS28705 or SEEE0631_RS34095 or SEEE0631_RS41375 or SEEE0631_RS33465 or (WP_000133534.1 or SEEE0631_RS31875) or (SEEE0631_RS25285 or SEEE0631_RS33465) | -
Gamma-Glutamylcysteine Synthetase | ATP + L-cysteine + L-glutamate -> ADP + gamma-L-Glutamyl-L-cysteine + H+ + phosphate | cytosol | 6.3.2.2 | WP_001196907.1 or SEEE0631_RS43275 or WP_000611821.1 | -
Glutathione Synthetase | ATP + gamma-L-Glutamyl-L-cysteine + Glycine -> ADP + Reduced glutathione + H+ + phosphate | cytosol | 6.3.2.3 | SEEE0631_RS44670 or WP_000593248.1 | -
Glutathione: 15-HPETE oxidoreductase | 15(S)-HPETE(1-) + 2 Reduced glutathione <-> Oxidized glutathione + H2O + (15S)-15-Hydroxy-5,8,11-cis-13-trans-eicosatetraenoate | cytosol | - | WP_001181567.1 or SEEE0631_RS29380 | -
glutathione disulfide reductase | 2 Reduced glutathione + NADP+ <-> Oxidized glutathione + H+ + NADPH | cytosol | 1.8.1.7 | SEEE0631_RS38460 | -
Glutathione Peroxidase | 2 Reduced glutathione + Hydrogen peroxide -> Oxidized glutathione + 2 H2O | cytosol | 1.11.1.9 | (SEEE0631_RS29380 or WP_001181567.1) or (SEEE0631_RS29380 or WP_001181567.1) | -
Glutathione:poly(4-glutamyl-cysteinyl)glycine 4-glutamylcysteinyltransferase | (gamma-Glutamylcysteine)n-glycine + Reduced glutathione <-> [Glu(-Cys)]n+1-Gly + Glycine | cytosol | - | WP_000805107.1 | -
(5-L-Glutamyl)-L-Amino-Acid 5-Glutamyltransferase (Cyclizing) | gamma-L-Glutamyl-L-cysteine -> 5-oxoprolinate + L-cysteine | cytosol | 2.3.2.4 | WP_001219167.1 | -
5-Oxoproline Amidohydrolase (ATP-Hydrolysing) (Ir) | 5-oxoprolinate + ATP + 2 H2O -> ADP + L-glutamate + H+ + phosphate | cytosol | 3.5.2.9 | WP_000105553.1 or SEEE0631_RS44585 | -
(5-Glutamyl)-peptide:amino-acid 5-glutamyltransferase | L-3-Cyanoalanine + L-glutamate + H+ <-> gamma-Glutamyl-beta-cyanoalanine + H2O | cytosol | 2.3.2.2 | SEEE0631_RS38235 | -
(5-Glutamyl)-peptide:amino-acid 5-glutamyltransferase | L-3-Cyanoalanine + L-glutamate + 2 H+ -> gamma-Glutamyl-3-aminopropiononitrile + CO2 + H2O | cytosol | 2.3.2.2 | SEEE0631_RS38235 | -
Gamma-glutamyltransferase | L-cysteinylglycine + L-glutamate -> Reduced glutathione + H2O | cytosol | 2.3.2.2 | SEEE0631_RS38235 | -
trypanothione:hydroperoxide oxidoreductase | N1,N8-Bis(glutathionyl)spermidine + Hydroperoxide <-> H2O + ROH + Trypanothione disulfide | cytosol | - | WP_000152297.1 or WP_001068686.1 | -

Genes: SEEE0631_RS38235, SEEE0631_RS27275, WP_001018214.1, SEEE0631_RS28705, SEEE0631_RS34095, SEEE0631_RS41375, SEEE0631_RS33465, WP_000133534.1, SEEE0631_RS31875, SEEE0631_RS25285, WP_001196907.1, SEEE0631_RS43275, WP_000611821.1, WP_001181567.1, SEEE0631_RS29380, SEEE0631_RS38460, SEEE0631_RS44670, WP_000593248.1, WP_000105553.1, SEEE0631_RS44585, WP_000805107.1, WP_000152297.1, WP_001068686.1, WP_001219167.1